Cardiolipin Biosynthesis CL(i-13:0/a-15:0/a-25:0/i-24:0)[rac] (SMP0364437)

Organism: Homo sapiens
Category: Metabolite Pathway / Metabolic

Description
Cardiolipin (CL) is an important component of the inner mitochondrial membrane where it constitutes about 20% of the total lipid composition. It is essential for the optimal function of numerous enzymes that are involved in mitochondrial energy metabolism (Wikipedia). Cardiolipin biosynthesis occurs mainly in the mitochondria, but there also exists an alternative synthesis route for CDP-diacylglycerol that takes place in the endoplasmic reticulum. This second route may supplement this pathway. All membrane-localized enzymes are coloured dark green in the image. First, dihydroxyacetone phosphate (or glycerone phosphate) from glycolysis is used by the cytosolic enzyme glycerol-3-phosphate dehydrogenase [NAD(+)] to synthesize sn-glycerol 3-phosphate. Second, the mitochondrial outer membrane enzyme glycerol-3-phosphate acyltransferase esterifies an acyl-group to the sn-1 position of sn-glycerol 3-phosphate to form 1-acyl-sn-glycerol 3-phosphate (lysophosphatidic acid or LPA). Third, the enzyme 1-acyl-sn-glycerol-3-phosphate acyltransferase converts LPA into phosphatidic acid (PA or 1,2-diacyl-sn-glycerol 3-phosphate) by esterifying an acyl-group to the sn-2 position of the glycerol backbone. PA is then transferred to the inner mitochondrial membrane to continue cardiolipin synthesis. Fourth, magnesium-dependent phosphatidate cytidylyltransferase catalyzes the conversion of PA into CDP-diacylglycerol. Fifth, CDP-diacylglycerol--glycerol-3-phosphate 3-phosphatidyltransferase synthesizes phosphatidylglycerophosphate (PGP). Sixth, phosphatidylglycerophosphatase and protein-tyrosine phosphatase dephosphorylates PGP to form phosphatidylglycerol (PG). Last, cardiolipin synthase catalyzes the synthesis of cardiolipin by transferring a phosphatidyl group from a second CDP-diacylglycerol to PG. It requires a divalent metal cation cofactor.

Reactions among these elements
1. Dihydroxyacetone phosphate + NADH => Glycerol 3-phosphate + NAD; catalysed by Glycerol-3-phosphate dehydrogenase [NAD(+)], cytoplasmic (GPD1)
2. Isotridecanoyl-CoA + Glycerol 3-phosphate => Coenzyme A + LysoPA(i-13:0/0:0); catalysed by Glycerol-3-phosphate acyltransferase (GPAM)
3. LysoPA(i-13:0/0:0) + Anteisopentadecanoyl-CoA => PA(i-13:0/a-15:0) + Coenzyme A; catalysed by 1-Acyl-sn-glycerol-3-phosphate acyltransferase epsilon (AGPAT5)
4. Cytidine triphosphate + PA(i-13:0/a-15:0) => Pyrophosphate + CDP-DG(i-13:0/a-15:0); catalysed by Phosphatidate cytidylyltransferase 2 (CDS2)
5. CDP-DG(i-13:0/a-15:0) + Glycerol 3-phosphate => PGP(i-13:0/a-15:0) + Cytidine monophosphate; catalysed by CDP-diacylglycerol--glycerol-3-phosphate 3-phosphatidyltransferase, mitochondrial (PGS1)

Proteins
Glycerol-3-phosphate dehydrogenase [NAD(+)], cytoplasmic (GPD1, P21695); 1-Acyl-sn-glycerol-3-phosphate acyltransferase epsilon (AGPAT5, Q9NUQ2); Phosphatidate cytidylyltransferase 2 (CDS2, O95674); CDP-diacylglycerol--glycerol-3-phosphate 3-phosphatidyltransferase, mitochondrial (PGS1, Q32NB8); Phosphatidylglycerophosphatase and protein-tyrosine phosphatase 1 (PTPMT1, Q8WUK0); Cardiolipin synthase (CRLS1, Q9UJA2); Glycerol-3-phosphate acyltransferase

Genes in the diagram
GPAM

Metabolites
Anteisopentadecanoyl-CoA; CDP-DG(a-25:0/i-24:0); CDP-DG(i-13:0/a-15:0); Coenzyme A; Cytidine monophosphate; Cytidine triphosphate; Dihydroxyacetone phosphate; Glycerol 3-phosphate; Hydrogen Ion; Isotridecanoyl-CoA; LysoPA(i-13:0/0:0); NAD; NADH; PA(i-13:0/a-15:0); PG(16:0/16:0); PGP(i-13:0/a-15:0); Phosphate; Pyrophosphate; Water

References
PMID 16678169, PMID 21173190, PMID 22409430, PMID 18238778, PMID 16460752, PMID 24549054, PMID 7772607, PMID 14702039, PMID 17974005